2702.439 (emmamglass/bacterialvaginosis_interactions): Taurine and hypotaurine metabolism
Organism: Gardnerella vaginalis
3 reactions and 2 genes.
The model file names no subsystems; reactions are grouped by the subsystem or pathway that their identifiers have in BiGG, VMH, KEGG or MetaCyc, so a group may be only a fragment of its pathway.
The model names genes by KEGG entries, such as gvg:HMPREF0421_20574. These are probably homologs, not this organism's own genes.

1. Acetate Kinase (Ec:2.7.2.1) (rxn34299_c), EC 2.7.2.15
   ATP + Acetate ⇌ ADP + Acetylphosphate  (cytosol)
   Genes: gvg:HMPREF0421_20574

2. Acetyl-Coa:Phosphate Acetyltransferase (rxn34298_c), EC 2.3.1.8
   Phosphate + Acetyl-CoA ⇌ CoA + Acetylphosphate  (cytosol)
   Genes: gvh:HMPREF9231_0975

3. Cysteamine:oxygen oxidoreductase (rxn01785_c), EC 1.13.11.19
   Cysteamine + O2 ⇌ Hypotaurine + H+  (cytosol)

Genes: gvg:HMPREF0421_20574, gvh:HMPREF9231_0975